Cardiolipin Biosynthesis CL(10:0/13:0/i-17:0/22:0) (SMP0177354, PW179046)

Organism: Homo sapiens
Category: Metabolic

Description:
Cardiolipin (CL) is an important component of the inner mitochondrial membrane where it constitutes about 20% of the total lipid composition. It is essential for the optimal function of numerous enzymes that are involved in mitochondrial energy metabolism (Wikipedia). Cardiolipin biosynthesis occurs mainly in the mitochondria, but there also exists an alternative synthesis route for CDP-diacylglycerol that takes place in the endoplasmic reticulum. This second route may supplement this pathway. All membrane-localized enzymes are coloured dark green in the image. First, dihydroxyacetone phosphate (or glycerone phosphate) from glycolysis is used by the cytosolic enzyme glycerol-3-phosphate dehydrogenase [NAD(+)] to synthesize sn-glycerol 3-phosphate. Second, the mitochondrial outer membrane enzyme glycerol-3-phosphate acyltransferase esterifies an acyl-group to the sn-1 position of sn-glycerol 3-phosphate to form 1-acyl-sn-glycerol 3-phosphate (lysophosphatidic acid or LPA). Third, the enzyme 1-acyl-sn-glycerol-3-phosphate acyltransferase converts LPA into phosphatidic acid (PA or 1,2-diacyl-sn-glycerol 3-phosphate) by esterifying an acyl-group to the sn-2 position of the glycerol backbone. PA is then transferred to the inner mitochondrial membrane to continue cardiolipin synthesis. Fourth, magnesium-dependent phosphatidate cytidylyltransferase catalyzes the conversion of PA into CDP-diacylglycerol. Fifth, CDP-diacylglycerol--glycerol-3-phosphate 3-phosphatidyltransferase synthesizes phosphatidylglycerophosphate (PGP). Sixth, phosphatidylglycerophosphatase and protein-tyrosine phosphatase dephosphorylates PGP to form phosphatidylglycerol (PG). Last, cardiolipin synthase catalyzes the synthesis of cardiolipin by transferring a phosphatidyl group from a second CDP-diacylglycerol to PG. It requires a divalent metal cation cofactor.

References:
PMID 16678169, PMID 21173190, PMID 22409430, PMID 18238778, PMID 16460752, PMID 24549054, PMID 7772607, PMID 14702039, PMID 17974005